# Sulfur relay system - Chryseobacterium sp. Y16C
KEGG pathway chrt04122
Organism: Chryseobacterium sp. Y16C (Prokaryotes > Bacteria > Bacteroidota > Chryseobacterium)
Derived from the reference map by orthology, which does not show that the pathway is active here.
Only part of this genome's gene assignments is listed here.
Class: Genetic Information Processing > Folding, sorting and degradation

## Genes
* mnmA (MKS83_14575): tRNA-uridine 2-sulfurtransferase [K00566; EC 2.8.1.13]
* thiS (MKS83_16355): sulfur carrier protein [K03154]
* MKS83_06210: MoaD/ThiS family protein [K03636]
* moaA (MKS83_06230): GTP 3',8-cyclase [K03639; EC 4.1.99.22]
